Reactions with no subsystem in an organism or community that the file does not name
Subsystem of SRR9275227.asm1 (Gibbons-Lab/2021_microbiome_course_data), a genome-scale metabolic model of an organism or community that the file does not name. It holds 46 reactions and 29 genes.

- Nicotinamide adenine dinucleotide - reduced + Phenylacetaldehyde <-> Nicotinamide adenine dinucleotide + Phenylethyl alcohol in the cytosol. Aryl alcohol dehydrogenase, encoded by k141_72_51.
- 5-amino-1-(5-phospho-D-ribosyl)imidazole + S-Adenosyl-L-methionine -> 4-Amino-2-methyl-5-phosphomethylpyrimidine + Carbon monoxide + 5'-Deoxyadenosine + Formate + H+ + L-Methionine in the cytosol. Phosphomethylpyrimidine synthase, encoded by k141_2_146.
- 4-Amino-2-methyl-5-phosphomethylpyrimidine + ATP -> 2-Methyl-4-amino-5-hydroxymethylpyrimidine diphosphate + ADP + H+ in the cytosol. 4-amino-5-hydroxymethyl-2-methylpyrimidine 5-phosphotransferase (ATP), no gene assigned.
- 0.000223 10-Formyltetrahydrofolate + 0.513689 L-Alanine + 0.000223 S-Adenosyl-L-methionine + 0.295792 L-Arginine + 0.241055 L-Asparagine + 0.241055 L-Aspartate + 54.1248 ATP + 0.005205 Calcium + 0.005205 Chloride + 0.000576 Coenzyme A + 0.0001 Co2+ + 0.133508 CTP + 0.000709 Copper + 0.09158 L-Cysteine + 0.026166 DATP + 0.027017 DCTP + 0.027017 DGTP + 0.026166 DTTP + 0.000223 Flavin adenine dinucleotide oxidized + 0.006715 Fe2+ + 0.007808 Iron (Fe3+) + 0.26316 L-Glutamine + 0.26316 L-Glutamate + 0.612638 Glycine + 0.215096 GTP + 48.6015 H2O + 0.094738 L-Histidine + 0.290529 L-Isoleucine + 0.195193 Potassium + 0.450531 L-Leucine + 0.343161 L-Lysine + 0.153686 L-Methionine + 0.008675 Magnesium + 0.000223 5,10-Methylenetetrahydrofolate + 0.000691 Manganese + 0.0001 Menaquinol 8 + 0.001831 Nicotinamide adenine dinucleotide + 0.000447 Nicotinamide adenine dinucleotide phosphate + 0.185265 L-Phenylalanine + 0.221055 L-Proline + 0.000223 Pyridoxal 5'-phosphate + 0.000223 Riboflavin C17H20N4O6 + 0.215792 L-Serine + 0.004338 Sulfate + 0.000223 5,6,7,8-Tetrahydrofolate + 0.000223 Thiamine diphosphate + 0.253687 L-Threonine + 0.056843 L-Tryptophan + 0.137896 L-Tyrosine + 0.1 Undecaprenyl-diphospho-N-acetylmuramoyl-(N-acetylglucosamine)-L-ala-D-glu-meso-2,6-diaminopimeloyl-D-ala-D-ala + 0.144104 UTP + 0.423162 L-Valine + 0.000341 Zinc -> 53.95 ADP + 53.95 H+ + 53.9457 Phosphate + 0.773903 Diphosphate in the cytosol. Biomass reaction, no gene assigned.
- 5-amino-1-(5-phospho-D-ribosyl)imidazole + ATP + CO2 + H2O -> 5-Carboxyamino-1-(5-phospho-D-ribosyl)imidazole + ADP + 2 H+ + Phosphate in the cytosol. Phosphoribosylaminoimidazole carboxylase, encoded by k141_38_173.
- 5-Carboxyamino-1-(5-phospho-D-ribosyl)imidazole -> 5-amino-1-(5-phospho-D-ribosyl)imidazole-4-carboxylate in the cytosol. Phosphoribosylaminoimidazole carboxymutase, encoded by k141_38_174.
- Chorismate + Ammonia -> Anthranilate + H2O + Pyruvate in the cytosol. Anthranilate synthase (NH3), encoded by k141_12_15 and k141_15_8.
- 2 H+ + Pyruvate + Thiamine diphosphate -> 2-(alpha-Hydroxyethyl)thiamine diphosphate + CO2 in the cytosol. Pyruvate acetaldehydetransferase (decarboxylating), encoded by k141_69_11 and k141_69_12.
- 2-(alpha-Hydroxyethyl)thiamine diphosphate + 2-Oxobutanoate -> (S)-2-Aceto-2-hydroxybutanoate + H+ + Thiamine diphosphate in the cytosol. 2-aceto-2-hydroxybutanoate synthase, encoded by k141_69_11 and k141_69_12.
- 2-(alpha-Hydroxyethyl)thiamine diphosphate <-> Acetaldehyde + Thiamine diphosphate in the cytosol. PDC, no gene assigned.
- 2-(alpha-Hydroxyethyl)thiamine diphosphate + Pyruvate -> (S)-2-Acetolactate + H+ + Thiamine diphosphate in the cytosol. Acetolactate synthase, encoded by k141_69_11 and k141_69_12.
- L-Asparagine + H2O -> L-Aspartate + H+ + Ammonia in the cytosol. L-asparaginase, encoded by k141_38_186.
- L-Aspartate + H2O + O2 -> Hydrogen peroxide + H+ + Ammonia + Oxaloacetate in the cytosol. L-aspartate oxidase (deaminating; oxaloacetate), encoded by k141_48_126.
- Creatinine + H2O -> Creatine cytosol in the cytosol. Creatinine amidohydrolase (EC 3.5.2.10), encoded by k141_2_45.
- ATP + Ammonia + UTP -> ADP + CTP + H+ + Phosphate in the cytosol. CTP synthase (NH3), encoded by k141_45_66.
- L-Cysteine + H+ + Nicotinamide adenine dinucleotide phosphate - reduced -> L-Alanine + Hydrogen sulfide + Nicotinamide adenine dinucleotide phosphate in the cytosol. Cysteine lyase (nadph), encoded by k141_45_71.
- N2-Formyl-N1-(5-phospho-D-ribosyl)glycinamide + 2 H+ + 5,6,7,8-Tetrahydrofolate -> N1-(5-Phospho-D-ribosyl)glycinamide + H2O + 5,10-Methenyltetrahydrofolate in the cytosol. FGFT, encoded by k141_38_148.
- Flavodoxin (oxidized) - obsolete + H+ + Nicotinamide adenine dinucleotide phosphate - reduced -> Flavodoxin (reduced) - obsolete + Nicotinamide adenine dinucleotide phosphate in the cytosol. Flavodoxin reductase (NADPH) (EC 1.19.1.1), no gene assigned.
- D-Galactose <-> Alpha D galactose in the cytosol. Aldose 1 epimerase, no gene assigned.
- Alpha D galactose + ATP -> ADP + Alpha-D-Galactose 1-phosphate + H+ in the cytosol. Galactokinase, encoded by k141_32_28.
- ATP + L-Glutamate + Ammonia -> ADP + L-Glutamine + Phosphate in the cytosol. Glutamine synthetase, encoded by k141_38_118.
- ATP + L-Glutamate + TRNA (Glu) -> AMP + L-Glutamyl-tRNA(Glu) + Diphosphate in the cytosol. Glutamyl tRNA synthetase, encoded by k141_41_2.
- Glycine + H2O + O2 -> Glyoxylate + Hydrogen peroxide + H+ + Ammonia in the cytosol. Glycine oxidase, encoded by k141_38_97.
- Glutaredoxin (oxidized) + 2 Reduced glutathione -> Glutaredoxin (reduced) + Oxidized glutathione in the cytosol. Glutaredoxin reductase (EC 1.8.4.2), no gene assigned.
- H+ + Bicarbonate <-> Carbonic acid in the cytosol. Carboxylic acid dissociation, spontaneous (no gene).
- L-Histidinol + Nicotinamide adenine dinucleotide -> 2 H+ + L-Histidinal + Nicotinamide adenine dinucleotide - reduced in the cytosol. Histidinol dehydrogenase, encoded by k141_37_42.
- H2O + L-Histidinal + Nicotinamide adenine dinucleotide -> H+ + L-Histidine + Nicotinamide adenine dinucleotide - reduced in the cytosol. Histidinal dehydrogenase, encoded by k141_37_42.
- H2O + 4 Porphobilinogen -> 4 H+ + Hydroxymethylbilane + 4 Ammonia in the cytosol. Hydroxymethylbilane synthase, no gene assigned.
- 2-C-methyl-D-erythritol 2,4-cyclodiphosphate + 2 Reduced ferredoxin + H+ -> 2 Oxidized ferredoxin + 1-hydroxy-2-methyl-2-(E)-butenyl 4-diphosphate + H2O in the cytosol. 2C-methyl-D-erythritol 2,4 cyclodiphosphate dehydratase (FRDX), encoded by k141_2_129.
- Hydrogen peroxide + H+ + Nicotinamide adenine dinucleotide - reduced -> 2 H2O + Nicotinamide adenine dinucleotide in the cytosol. NADH peroxidase (EC 1.11.1.1), encoded by k141_13_20 or k141_49_7 or (k141_49_6 and k141_49_7).
- H+ + Nicotinamide adenine dinucleotide - reduced + O2 -> Hydrogen peroxide + Nicotinamide adenine dinucleotide in the cytosol. NADH oxidase (EC 1.6.3.1, 1.6.3.3), encoded by k141_13_20.
- Farnesyl diphosphate + 4 Isopentenyl diphosphate -> All-trans-Heptaprenyl diphosphate + 4 Diphosphate in the cytosol. Prenyl transferase, encoded by k141_48_75.
- L-Threonine -> 2-Oxobutanoate + H+ + Ammonia in the cytosol. L-threonine deaminase, encoded by k141_3_2.
- C'-(3-Indolyl)-glycerol 3-phosphate -> Glyceraldehyde 3-phosphate + Indole in the cytosol. Tryptophan synthase, encoded by k141_30_11 and k141_30_12.
- Indole + L-Serine <-> H2O + L-Tryptophan in the cytosol. Tryptophan synthase, encoded by k141_30_11 and k141_30_12.
- Indolepyruvate + L-Phenylalanine <-> Phenylpyruvate + L-Tryptophan in the cytosol. Aromatic amino acid aminotransferase phenylalanine, encoded by k141_49_20.
- 4-Methyl-2-oxopentanoate + L-Phenylalanine <-> L-Leucine + Phenylpyruvate in the cytosol. Aromatic amino acid aminotransferase phenylalanine, encoded by k141_49_20.
- 4-Methyl-2-oxopentanoate + L-Tryptophan <-> Indolepyruvate + L-Leucine in the cytosol. Aromatic amino acid aminotransferase tryptophan, encoded by k141_49_20.
- (S)-3-Methyl-2-oxopentanoate + L-Tryptophan <-> L-Isoleucine + Indolepyruvate in the cytosol. Aromatic amino acid aminotransferase tryptophan, encoded by k141_49_20.
- (S)-3-Methyl-2-oxopentanoate + L-Phenylalanine <-> L-Isoleucine + Phenylpyruvate in the cytosol. Aromatic amino acid aminotransferase phenylalanine, encoded by k141_49_20.
- (S)-3-Methyl-2-oxopentanoate + L-Tyrosine <-> 3-(4-Hydroxyphenyl)pyruvate + L-Isoleucine in the cytosol. Aromatic amino acid aminotransferase tyrosine, encoded by k141_49_20.
- 4-Methyl-2-oxopentanoate + L-Tyrosine <-> 3-(4-Hydroxyphenyl)pyruvate + L-Leucine in the cytosol. Aromatic amino acid aminotransferase tyrosine, encoded by k141_49_20.
- Phenylpyruvate + L-Tyrosine <-> 3-(4-Hydroxyphenyl)pyruvate + L-Phenylalanine in the cytosol. Aromatic amino acid aminotransferase tyrosine, encoded by k141_49_20.
- Indolepyruvate + L-Tyrosine <-> 3-(4-Hydroxyphenyl)pyruvate + L-Tryptophan in the cytosol. Aromatic amino acid aminotransferase tyrosine, encoded by k141_49_20.
- O2 + L-Phenylalanine -> CO2 + H2O + 2 Phenylacetamide in the cytosol. L-phenylalanine oxidoreductase (decarboxylating), no gene assigned.
- H2O + 2 Phenylacetamide -> H+ + Ammonia + Phenylacetic acid in the cytosol. Amidase, encoded by k141_19_62.